De Novo Triacylglycerol Biosynthesis TG(22:0/16:0/18:4(6Z,9Z,12Z,15Z)) (SMP0019539, PW020414)

Organism: Homo sapiens
Category: Metabolic

Summary:
A triglyceride (TG, triacylglycerol, TAG, or triacylglyceride) is an ester derived from glycerol and three fatty acids. Triglycerides are the main constituents of body fat in humans and other animals, as well as vegetable fat. They are also present in the blood to enable the bidirectional transference of adipose fat and blood glucose from the liver, and are a major component of human skin oils. (Wikipedia) De novo biosynthesis of triglycerides is also known as the phosphatidic acid pathway, and it is mainly associated with the liver and adipose tissue. All membrane-localized enzymes are coloured dark green in the image. First, dihydroxyacetone phosphate (or glycerone phosphate) from glycolysis is used by the cytosolic enzyme glycerol-3-phosphate dehydrogenase [NAD(+)] to synthesize sn-glycerol 3-phosphate. Second, the mitochondrial outer membrane enzyme glycerol-3-phosphate acyltransferase esterifies an acyl-group to the sn-1 position of sn-glycerol 3-phosphate to form 1-acyl-sn-glycerol 3-phosphate (lysophosphatidic acid or LPA). The next three steps are localized to the endoplasmic reticulum membrane. The enzyme 1-acyl-sn-glycerol-3-phosphate acyltransferase converts LPA into phosphatidic acid (1,2-diacyl-sn-glycerol 3-phosphate) by esterifying an acyl-group to the sn-2 position of the glycerol backbone. Next, magnesium-dependent phosphatidate phosphatase catalyzes the conversion of phosphatidic acid into diacylglycerol. Last, the enzyme diacylglycerol O-acyltransferase synthesizes triacylglycerol from diacylglycerol and a fatty acyl-CoA.

Steps:
1. NADH + Dihydroxyacetone phosphate + Hydrogen Ion => NAD + Glycerol 3-phosphate; enzyme: Glycerol-3-phosphate dehydrogenase [NAD(+)], cytoplasmic (GPD1)
2. Docosanoyl-CoA + Glycerol 3-phosphate => Coenzyme A + LPA(22:0/0:0); enzyme: Glycerol-3-phosphate acyltransferase 1, mitochondrial (GPAM)
3. Palmityl-CoA + LPA(22:0/0:0) => Coenzyme A + PA(22:0/16:0); enzyme: 1-acyl-sn-glycerol-3-phosphate acyltransferase alpha (AGPAT1)
4. Water + PA(22:0/16:0) => DG(22:0/16:0/0:0) + Phosphate; enzyme: Phosphatidate phosphatase LPIN1 (LPIN1)
5. DG(22:0/16:0/0:0) + Stearidonoyl-CoA => Coenzyme A + TG(22:0/16:0/18:4(6Z,9Z,12Z,15Z)); enzyme: Diacylglycerol O-acyltransferase 1 (DGAT1)

Linked pathways:
Glycolysis via Dihydroxyacetone phosphate

Proteins:
Glycerol-3-phosphate acyltransferase 1, mitochondrial (GPAM, Q9HCL2); Glycerol-3-phosphate dehydrogenase [NAD(+)], cytoplasmic (GPD1, P21695); 1-acyl-sn-glycerol-3-phosphate acyltransferase alpha (AGPAT1, Q99943); Diacylglycerol O-acyltransferase 1 (DGAT1, O75907); Phosphatidate phosphatase LPIN1 (LPIN1, Q14693)

Metabolites:
Coenzyme A; DG(22:0/16:0/0:0); Dihydroxyacetone phosphate; Docosanoyl-CoA; Glycerol 3-phosphate; Hydrogen Ion; LPA(22:0/0:0); NAD; NADH; PA(22:0/16:0); Palmityl-CoA; Phosphate; Stearidonoyl-CoA; TG(22:0/16:0/18:4(6Z,9Z,12Z,15Z)); Water

References:
PMID 18238778, PMID 21873652, PMID 16214399, PMID 8944226, PMID 24549054, PMID 7772607, PMID 14702039, PMID 17974005